Pathway: Biosynthesis of amino acids - Bordetella flabilis
KEGG pathway bfz01230
Organism: Bordetella flabilis (Prokaryotes > Bacteria > Betaproteobacteria > Bordetella)
Projected from a reference pathway through KEGG orthologs, so not all of it need apply to this organism.
Class: Pathway map

Valine/isoleucine biosynthesis, pyruvate => valine / 2-oxobutanoate => isoleucine (module M00019, complete in this genome):
(1) Pyruvate => (S)-2-Acetolactate. (S)-2-Acetolactate + CO2 <=> 2 Pyruvate (R00226, EC 2.2.1.6). Catalysed by acetolactate synthase I/II/III large subunit: BAU07_00295, BAU07_06045, BAU07_07275, BAU07_12855, BAU07_17200, BAU07_17550, BAU07_21190, BAU07_22140; acetolactate synthase I/III small subunit: BAU07_07280.
(2) (S)-2-Acetolactate <=> 3-Hydroxy-3-methyl-2-oxobutanoic acid (R05071, EC 1.1.1.86). Catalysed by ketol-acid reductoisomerase: BAU07_07285.
(3) 3-Hydroxy-3-methyl-2-oxobutanoic acid => (R)-2,3-Dihydroxy-3-methylbutanoate. (R)-2,3-Dihydroxy-3-methylbutanoate + NADP+ <=> 3-Hydroxy-3-methyl-2-oxobutanoic acid + NADPH + H+ (R04440, EC 1.1.1.86). Catalysed by ketol-acid reductoisomerase: BAU07_07285.
  Alternative to steps 2-3: (S)-2-Acetolactate => (R)-2,3-Dihydroxy-3-methylbutanoate. (R)-2,3-Dihydroxy-3-methylbutanoate + NADP+ <=> (S)-2-Acetolactate + NADPH + H+ (R04439, EC 1.1.1.86). Catalysed by ketol-acid reductoisomerase: BAU07_07285.
(4) (R)-2,3-Dihydroxy-3-methylbutanoate => 3-Methyl-2-oxobutanoic acid. (R)-2,3-Dihydroxy-3-methylbutanoate <=> 3-Methyl-2-oxobutanoic acid + H2O (R04441, EC 4.2.1.9). Catalysed by dihydroxy-acid dehydratase: BAU07_01760, BAU07_05855, BAU07_07420.
(5) 3-Methyl-2-oxobutanoic acid <=> L-Valine. L-Valine + 2-Oxoglutarate <=> 3-Methyl-2-oxobutanoic acid + L-Glutamate (R01214, EC 2.6.1.42). Catalysed by branched-chain amino acid aminotransferase: BAU07_20865.
(6) New starting compound: 2-Oxobutanoate => (S)-2-Aceto-2-hydroxybutanoate. Pyruvate + 2-Oxobutanoate <=> (S)-2-Aceto-2-hydroxybutanoate + CO2 (R08648, EC 2.2.1.6). Catalysed by acetolactate synthase I/II/III large subunit: BAU07_00295, BAU07_06045, BAU07_07275, BAU07_12855, BAU07_17200, BAU07_17550, BAU07_21190, BAU07_22140; acetolactate synthase I/III small subunit: BAU07_07280.
(7) (S)-2-Aceto-2-hydroxybutanoate <=> (R)-3-Hydroxy-3-methyl-2-oxopentanoate (R05069, EC 1.1.1.86). Catalysed by ketol-acid reductoisomerase: BAU07_07285.
(8) (R)-3-Hydroxy-3-methyl-2-oxopentanoate => (R)-2,3-Dihydroxy-3-methylpentanoate. (R)-2,3-Dihydroxy-3-methylpentanoate + NADP+ <=> (R)-3-Hydroxy-3-methyl-2-oxopentanoate + NADPH + H+ (R05068, EC 1.1.1.86). Catalysed by ketol-acid reductoisomerase: BAU07_07285.
(9) (R)-2,3-Dihydroxy-3-methylpentanoate => (S)-3-Methyl-2-oxopentanoic acid. (R)-2,3-Dihydroxy-3-methylpentanoate <=> (S)-3-Methyl-2-oxopentanoic acid + H2O (R05070, EC 4.2.1.9). Catalysed by dihydroxy-acid dehydratase: BAU07_01760, BAU07_05855, BAU07_07420.
(10) (S)-3-Methyl-2-oxopentanoic acid <=> L-Isoleucine. L-Isoleucine + 2-Oxoglutarate <=> (S)-3-Methyl-2-oxopentanoic acid + L-Glutamate (R02199, EC 2.6.1.42). Catalysed by branched-chain amino acid aminotransferase: BAU07_20865.

Lysine biosynthesis, succinyl-DAP pathway, aspartate => lysine (module M00016, complete in this genome):
(1) L-Aspartate => 4-Phospho-L-aspartate. ATP + L-Aspartate <=> ADP + 4-Phospho-L-aspartate (R00480, EC 2.7.2.4). Catalysed by aspartate kinase: BAU07_19220.
(2) 4-Phospho-L-aspartate => L-Aspartate 4-semialdehyde. L-Aspartate 4-semialdehyde + Orthophosphate + NADP+ <=> 4-Phospho-L-aspartate + NADPH + H+ (R02291, EC 1.2.1.11). Catalysed by aspartate-semialdehyde dehydrogenase: BAU07_16820.
(3) L-Aspartate 4-semialdehyde => (2S,4S)-4-Hydroxy-2,3,4,5-tetrahydrodipicolinate. L-Aspartate 4-semialdehyde + Pyruvate <=> (2S,4S)-4-Hydroxy-2,3,4,5-tetrahydrodipicolinate + H2O (R10147, EC 4.3.3.7). Catalysed by 4-hydroxy-tetrahydrodipicolinate synthase: BAU07_04865, BAU07_06705, BAU07_12815, BAU07_19360, BAU07_22230, BAU07_25115.
(4) (2S,4S)-4-Hydroxy-2,3,4,5-tetrahydrodipicolinate => 2,3,4,5-Tetrahydrodipicolinate. 2,3,4,5-Tetrahydrodipicolinate + NAD+ + H2O <=> (2S,4S)-4-Hydroxy-2,3,4,5-tetrahydrodipicolinate + NADH + H+ (R04198, EC 1.17.1.8). Catalysed by 4-hydroxy-tetrahydrodipicolinate reductase: BAU07_20450. Alternatively: 2,3,4,5-Tetrahydrodipicolinate + NADP+ + H2O <=> (2S,4S)-4-Hydroxy-2,3,4,5-tetrahydrodipicolinate + NADPH + H+ (R04199, EC 1.17.1.8). Catalysed by 4-hydroxy-tetrahydrodipicolinate reductase: BAU07_20450.
(5) 2,3,4,5-Tetrahydrodipicolinate => N-Succinyl-2-L-amino-6-oxoheptanedioate. Succinyl-CoA + 2,3,4,5-Tetrahydrodipicolinate + H2O <=> CoA + N-Succinyl-2-L-amino-6-oxoheptanedioate (R04365, EC 2.3.1.117). Catalysed by 2,3,4,5-tetrahydropyridine-2,6-dicarboxylate N-succinyltransferase: BAU07_10055.
(6) N-Succinyl-2-L-amino-6-oxoheptanedioate => N-Succinyl-LL-2,6-diaminoheptanedioate. N-Succinyl-LL-2,6-diaminoheptanedioate + 2-Oxoglutarate <=> N-Succinyl-2-L-amino-6-oxoheptanedioate + L-Glutamate (R04475, EC 2.6.1.17). Catalysed by acetylornithine/N-succinyldiaminopimelate aminotransferase: BAU07_00370; N-succinyldiaminopimelate aminotransferase: BAU07_10060, BAU07_12675.
(7) N-Succinyl-LL-2,6-diaminoheptanedioate => LL-2,6-Diaminoheptanedioate. N-Succinyl-LL-2,6-diaminoheptanedioate + H2O <=> Succinate + LL-2,6-Diaminoheptanedioate (R02734, EC 3.5.1.18). Catalysed by succinyl-diaminopimelate desuccinylase: BAU07_10050.
(8) LL-2,6-Diaminoheptanedioate <=> meso-2,6-Diaminoheptanedioate (R02735, EC 5.1.1.7). Catalysed by diaminopimelate epimerase: BAU07_24660.
(9) meso-2,6-Diaminoheptanedioate => L-Lysine. meso-2,6-Diaminoheptanedioate <=> L-Lysine + CO2 (R00451, EC 4.1.1.20). Catalysed by diaminopimelate decarboxylase: BAU07_25500.

Histidine biosynthesis, PRPP => histidine (module M00026, complete in this genome):
(1) 5-Phospho-alpha-D-ribose 1-diphosphate => 1-(5-Phospho-D-ribosyl)-ATP. 1-(5-Phospho-D-ribosyl)-ATP + Diphosphate <=> ATP + 5-Phospho-alpha-D-ribose 1-diphosphate (R01071, EC 2.4.2.17). Catalysed by ATP phosphoribosyltransferase: BAU07_00705; ATP phosphoribosyltransferase regulatory subunit: BAU07_17325.
(2) 1-(5-Phospho-D-ribosyl)-ATP => Phosphoribosyl-AMP. 1-(5-Phospho-D-ribosyl)-ATP + H2O <=> Phosphoribosyl-AMP + Diphosphate (R04035, EC 3.6.1.31). Catalysed by phosphoribosyl-ATP pyrophosphohydrolase: BAU07_00665.
(3) Phosphoribosyl-AMP => 5-(5-Phospho-D-ribosylaminoformimino)-1-(5-phosphoribosyl)-imidazole-4-carboxamide. Phosphoribosyl-AMP + H2O <=> 5-(5-Phospho-D-ribosylaminoformimino)-1-(5-phosphoribosyl)-imidazole-4-carboxamide (R04037, EC 3.5.4.19). Catalysed by phosphoribosyl-AMP cyclohydrolase: hisI (BAU07_00670).
(4) 5-(5-Phospho-D-ribosylaminoformimino)-1-(5-phosphoribosyl)-imidazole-4-carboxamide <=> N-(5'-Phospho-D-1'-ribulosylformimino)-5-amino-1-(5''-phospho-D-ribosyl)-4-imidazolecarboxamide (R04640, EC 5.3.1.16). Catalysed by phosphoribosylformimino-5-aminoimidazole carboxamide ribotide isomerase: BAU07_00680.
(5) N-(5'-Phospho-D-1'-ribulosylformimino)-5-amino-1-(5''-phospho-D-ribosyl)-4-imidazolecarboxamide => D-erythro-1-(Imidazol-4-yl)glycerol 3-phosphate. N-(5'-Phospho-D-1'-ribulosylformimino)-5-amino-1-(5''-phospho-D-ribosyl)-4-imidazolecarboxamide + L-Glutamine <=> D-erythro-1-(Imidazol-4-yl)glycerol 3-phosphate + 1-(5'-Phosphoribosyl)-5-amino-4-imidazolecarboxamide + L-Glutamate (R04558, EC 4.3.2.10). Catalysed by imidazole glycerol-phosphate synthase subunit HisF: BAU07_00675; imidazole glycerol-phosphate synthase subunit HisH: BAU07_00685.
(6) D-erythro-1-(Imidazol-4-yl)glycerol 3-phosphate => 3-(Imidazol-4-yl)-2-oxopropyl phosphate. D-erythro-1-(Imidazol-4-yl)glycerol 3-phosphate <=> 3-(Imidazol-4-yl)-2-oxopropyl phosphate + H2O (R03457, EC 4.2.1.19). Catalysed by imidazoleglycerol-phosphate dehydratase: BAU07_00690.
(7) 3-(Imidazol-4-yl)-2-oxopropyl phosphate => L-Histidinol phosphate. L-Histidinol phosphate + 2-Oxoglutarate <=> 3-(Imidazol-4-yl)-2-oxopropyl phosphate + L-Glutamate (R03243, EC 2.6.1.9). Catalysed by histidinol-phosphate aminotransferase: BAU07_00695, BAU07_08285, BAU07_17350.
(8) L-Histidinol phosphate => L-Histidinol. L-Histidinol phosphate + H2O <=> L-Histidinol + Orthophosphate (R03013, EC 3.1.3.15). Catalysed by histidinol-phosphatase: BAU07_20255.
(9) L-Histidinol => L-Histidinal. L-Histidinol + NAD+ <=> L-Histidinal + NADH + H+ (R03012, EC 1.1.1.23). Catalysed by histidinol dehydrogenase: BAU07_00700.
(10) L-Histidinal => L-Histidine. L-Histidinal + H2O + NAD+ <=> L-Histidine + NADH + H+ (R01163, EC 1.1.1.23). Catalysed by histidinol dehydrogenase: BAU07_00700.

Shikimate pathway, phosphoenolpyruvate + erythrose-4P => chorismate (module M00022, complete in this genome):
(1) Phosphoenolpyruvate + D-Erythrose 4-phosphate => 2-Dehydro-3-deoxy-D-arabino-heptonate 7-phosphate. Phosphoenolpyruvate + D-Erythrose 4-phosphate + H2O <=> 2-Dehydro-3-deoxy-D-arabino-heptonate 7-phosphate + Orthophosphate (R01826, EC 2.5.1.54). Catalysed by 3-deoxy-7-phosphoheptulonate synthase: BAU07_08225, BAU07_09470.
(2) 2-Dehydro-3-deoxy-D-arabino-heptonate 7-phosphate => 3-Dehydroquinate. 2-Dehydro-3-deoxy-D-arabino-heptonate 7-phosphate <=> 3-Dehydroquinate + Orthophosphate (R03083, EC 4.2.3.4). Catalysed by 3-dehydroquinate synthase: BAU07_25475.
(3) 3-Dehydroquinate => 3-Dehydroshikimate. 3-Dehydroquinate <=> 3-Dehydroshikimate + H2O (R03084, EC 4.2.1.10). Catalysed by 3-dehydroquinate dehydratase II: BAU07_22790.
(4) 3-Dehydroshikimate => Shikimate. Shikimate + NADP+ <=> 3-Dehydroshikimate + NADPH + H+ (R02413, EC 1.1.1.25). Catalysed by shikimate dehydrogenase: BAU07_22845.
(5) Shikimate => Shikimate 3-phosphate. ATP + Shikimate <=> ADP + Shikimate 3-phosphate (R02412, EC 2.7.1.71). Catalysed by shikimate kinase: BAU07_25480.
(6) Shikimate 3-phosphate => 5-O-(1-Carboxyvinyl)-3-phosphoshikimate. Phosphoenolpyruvate + Shikimate 3-phosphate <=> Orthophosphate + 5-O-(1-Carboxyvinyl)-3-phosphoshikimate (R03460, EC 2.5.1.19). Catalysed by 3-phosphoshikimate 1-carboxyvinyltransferase: BAU07_08295.
(7) 5-O-(1-Carboxyvinyl)-3-phosphoshikimate => Chorismate. 5-O-(1-Carboxyvinyl)-3-phosphoshikimate <=> Chorismate + Orthophosphate (R01714, EC 4.2.3.5). Catalysed by chorismate synthase: BAU07_16845.

Tryptophan biosynthesis, chorismate => tryptophan (module M00023, complete in this genome):
(1) Chorismate => Anthranilate. Chorismate + Ammonia <=> Anthranilate + Pyruvate + H2O (R00985, EC 4.1.3.27). Catalysed by anthranilate synthase component I: BAU07_24060; anthranilate synthase component II: BAU07_24065. Alternatively: Chorismate + L-Glutamine <=> Anthranilate + Pyruvate + L-Glutamate (R00986, EC 4.1.3.27). Catalysed by anthranilate synthase component I: BAU07_24060; anthranilate synthase component II: BAU07_24065.
(2) Anthranilate => N-(5-Phospho-D-ribosyl)anthranilate. N-(5-Phospho-D-ribosyl)anthranilate + Diphosphate <=> Anthranilate + 5-Phospho-alpha-D-ribose 1-diphosphate (R01073, EC 2.4.2.18). Catalysed by anthranilate phosphoribosyltransferase: BAU07_24070.
(3) N-(5-Phospho-D-ribosyl)anthranilate <=> 1-(2-Carboxyphenylamino)-1-deoxy-D-ribulose 5-phosphate (R03509, EC 5.3.1.24). Catalysed by phosphoribosylanthranilate isomerase: BAU07_16805.
(4) 1-(2-Carboxyphenylamino)-1-deoxy-D-ribulose 5-phosphate => Indoleglycerol phosphate. 1-(2-Carboxyphenylamino)-1-deoxy-D-ribulose 5-phosphate <=> Indoleglycerol phosphate + CO2 + H2O (R03508, EC 4.1.1.48). Catalysed by indole-3-glycerol phosphate synthase: trpC (BAU07_24075).
(5) Indoleglycerol phosphate => L-Tryptophan. L-Serine + Indoleglycerol phosphate <=> L-Tryptophan + D-Glyceraldehyde 3-phosphate + H2O (R02722, EC 4.2.1.20). Catalysed by tryptophan synthase alpha chain: BAU07_18325; tryptophan synthase beta chain: BAU07_18330.

Ornithine biosynthesis, glutamate => ornithine (module M00028, complete in this genome):
(1) L-Glutamate => N-Acetyl-L-glutamate. Acetyl-CoA + L-Glutamate <=> CoA + N-Acetyl-L-glutamate (R00259, EC 2.3.1.1). Catalysed by glutamate N-acetyltransferase / amino-acid N-acetyltransferase: BAU07_23010; amino-acid N-acetyltransferase: BAU07_09220.
(2) N-Acetyl-L-glutamate => N-Acetyl-L-glutamate 5-phosphate. ATP + N-Acetyl-L-glutamate <=> ADP + N-Acetyl-L-glutamate 5-phosphate (R02649, EC 2.7.2.8). Catalysed by acetylglutamate kinase: BAU07_24115.
(3) N-Acetyl-L-glutamate 5-phosphate => N-Acetyl-L-glutamate 5-semialdehyde. N-Acetyl-L-glutamate 5-semialdehyde + Orthophosphate + NADP+ <=> N-Acetyl-L-glutamate 5-phosphate + NADPH + H+ (R03443, EC 1.2.1.38). Catalysed by N-acetyl-gamma-glutamyl-phosphate reductase: BAU07_18740, BAU07_22655.
(4) N-Acetyl-L-glutamate 5-semialdehyde => N-Acetylornithine. N-Acetylornithine + 2-Oxoglutarate <=> N-Acetyl-L-glutamate 5-semialdehyde + L-Glutamate (R02283, EC 2.6.1.11). Catalysed by acetylornithine/N-succinyldiaminopimelate aminotransferase: BAU07_00370.
(5) N-Acetylornithine => L-Ornithine. N-Acetylornithine + H2O <=> Acetate + L-Ornithine (R00669, EC 3.5.1.16). Catalysed by acetylornithine deacetylase: BAU07_18335. Alternatively: N-Acetylornithine + L-Glutamate <=> L-Ornithine + N-Acetyl-L-glutamate (R02282, EC 2.3.1.35). Catalysed by glutamate N-acetyltransferase / amino-acid N-acetyltransferase: BAU07_23010.

Glycolysis, core module involving three-carbon compounds (module M00002, complete in this genome):
(1) Glycerone phosphate <=> D-Glyceraldehyde 3-phosphate. D-Glyceraldehyde 3-phosphate <=> Glycerone phosphate (R01015, EC 5.3.1.1). Catalysed by triosephosphate isomerase (TIM): BAU07_07395.
(2) D-Glyceraldehyde 3-phosphate <=> 3-Phospho-D-glyceroyl phosphate. D-Glyceraldehyde 3-phosphate + Orthophosphate + NAD+ <=> 3-Phospho-D-glyceroyl phosphate + NADH + H+ (R01061, EC 1.2.1.12). Catalysed by glyceraldehyde 3-phosphate dehydrogenase (phosphorylating): BAU07_21515.
(3) 3-Phospho-D-glyceroyl phosphate <=> 3-Phospho-D-glycerate. ATP + 3-Phospho-D-glycerate <=> ADP + 3-Phospho-D-glyceroyl phosphate (R01512, EC 2.7.2.3). Catalysed by phosphoglycerate kinase: BAU07_21510.
(4) 3-Phospho-D-glycerate <=> 2-Phospho-D-glycerate. 2-Phospho-D-glycerate <=> 3-Phospho-D-glycerate (R01518, EC 5.4.2.11). Catalysed by 2,3-bisphosphoglycerate-dependent phosphoglycerate mutase: gpmA (BAU07_24165); 2,3-bisphosphoglycerate-dependent phosphoglycerate mutase: BAU07_20080.
(5) 2-Phospho-D-glycerate <=> Phosphoenolpyruvate. 2-Phospho-D-glycerate <=> Phosphoenolpyruvate + H2O (R00658, EC 4.2.1.11). Catalysed by enolase 1/2/3: BAU07_17970.
(6) Phosphoenolpyruvate => Pyruvate. ATP + Pyruvate <=> ADP + Phosphoenolpyruvate (R00200, EC 2.7.1.40). Catalysed by pyruvate kinase: BAU07_20325.

Threonine biosynthesis, aspartate => homoserine => threonine (module M00018, complete in this genome):
(1) L-Aspartate => 4-Phospho-L-aspartate. Reaction R00480 (BAU07_19220), as in step 1 of module M00016.
(2) 4-Phospho-L-aspartate => L-Aspartate 4-semialdehyde. Reaction R02291 (BAU07_16820), as in step 2 of module M00016.
(3) L-Aspartate 4-semialdehyde => L-Homoserine. L-Homoserine + NAD+ <=> L-Aspartate 4-semialdehyde + NADH + H+ (R01773, EC 1.1.1.3). Catalysed by homoserine dehydrogenase: BAU07_08985. Alternatively: L-Homoserine + NADP+ <=> L-Aspartate 4-semialdehyde + NADPH + H+ (R01775, EC 1.1.1.3). Catalysed by homoserine dehydrogenase: BAU07_08985.
(4) L-Homoserine => O-Phospho-L-homoserine. ATP + L-Homoserine <=> ADP + O-Phospho-L-homoserine (R01771, EC 2.7.1.39). Catalysed by homoserine kinase type II: BAU07_16895.
(5) O-Phospho-L-homoserine => L-Threonine. O-Phospho-L-homoserine + H2O <=> L-Threonine + Orthophosphate (R01466, EC 4.2.3.1). Catalysed by threonine synthase: BAU07_08990.

Pentose phosphate pathway, non-oxidative phase, fructose-6P => ribose-5P (module M00007, complete in this genome):
(1) D-Fructose 6-phosphate + D-Glyceraldehyde 3-phosphate <=> D-Erythrose 4-phosphate + D-Xylulose 5-phosphate (R01067, EC 2.2.1.1). Catalysed by transketolase: BAU07_05555, BAU07_10950, BAU07_10955, BAU07_15475, BAU07_15480, BAU07_21520.
(2) D-Erythrose 4-phosphate + D-Fructose 6-phosphate <=> Sedoheptulose 7-phosphate + D-Glyceraldehyde 3-phosphate. Sedoheptulose 7-phosphate + D-Glyceraldehyde 3-phosphate <=> D-Erythrose 4-phosphate + D-Fructose 6-phosphate (R08575, EC 2.2.1.2). Catalysed by transaldolase: BAU07_20105; transaldolase / glucose-6-phosphate isomerase: BAU07_05550.
(3) Sedoheptulose 7-phosphate + D-Glyceraldehyde 3-phosphate <=> D-Ribose 5-phosphate + D-Xylulose 5-phosphate (R01641, EC 2.2.1.1). Catalysed by transketolase: BAU07_05555, BAU07_10950, BAU07_10955, BAU07_15475, BAU07_15480, BAU07_21520.
(4) D-Xylulose 5-phosphate <=> D-Ribulose 5-phosphate. D-Ribulose 5-phosphate <=> D-Xylulose 5-phosphate (R01529, EC 5.1.3.1). Catalysed by ribulose-phosphate 3-epimerase: BAU07_24050.
(5) D-Ribulose 5-phosphate <=> D-Ribose 5-phosphate. D-Ribose 5-phosphate <=> D-Ribulose 5-phosphate (R01056, EC 5.3.1.6). Catalysed by ribose 5-phosphate isomerase A: BAU07_09205.

Serine biosynthesis, glycerate-3P => serine (module M00020, complete in this genome):
(1) 3-Phospho-D-glycerate <=> 3-Phosphonooxypyruvate. 3-Phospho-D-glycerate + NAD+ <=> 3-Phosphonooxypyruvate + NADH + H+ (R01513, EC 1.1.1.95). Catalysed by D-3-phosphoglycerate dehydrogenase / 2-oxoglutarate reductase: BAU07_01050, BAU07_09015, BAU07_10595, BAU07_12090, BAU07_22080, BAU07_23645.
(2) 3-Phosphonooxypyruvate <=> O-Phospho-L-serine. O-Phospho-L-serine + 2-Oxoglutarate <=> 3-Phosphonooxypyruvate + L-Glutamate (R04173, EC 2.6.1.52). Catalysed by phosphoserine aminotransferase: BAU07_08275.
(3) O-Phospho-L-serine => L-Serine. O-Phospho-L-serine + H2O <=> L-Serine + Orthophosphate (R00582, EC 3.1.3.3). Catalysed by phosphoserine phosphatase: BAU07_07650, BAU07_12520.

Phenylalanine biosynthesis, chorismate => phenylpyruvate => phenylalanine (module M00024, complete in this genome):
(1) Chorismate <=> Prephenate (R01715, EC 5.4.99.5). Catalysed by chorismate mutase / prephenate dehydratase: BAU07_08280.
(2) Prephenate => Phenylpyruvate. Prephenate <=> Phenylpyruvate + H2O + CO2 (R01373, EC 4.2.1.51, 4.2.1.91). Catalysed by cyclohexadienyl dehydratase: BAU07_21640; chorismate mutase / prephenate dehydratase: BAU07_08280.
(3) Phenylpyruvate => L-Phenylalanine. L-Phenylalanine + 2-Oxoglutarate <=> Phenylpyruvate + L-Glutamate (R00694, EC 2.6.1.1, 2.6.1.57, 2.6.1.9). Catalysed by aspartate aminotransferase: BAU07_03700, BAU07_20695, BAU07_21180, BAU07_23435; histidinol-phosphate aminotransferase: BAU07_00695, BAU07_08285, BAU07_17350; aromatic-amino-acid transaminase: BAU07_10120.

Tyrosine biosynthesis, chorismate => HPP => tyrosine (module M00025, complete in this genome):
(1) Chorismate => Prephenate. Reaction R01715 (BAU07_08280), as in step 1 of module M00024.
(2) Prephenate => 3-(4-Hydroxyphenyl)pyruvate. Prephenate + NAD+ <=> 3-(4-Hydroxyphenyl)pyruvate + CO2 + NADH + H+ (R01728, EC 1.3.1.12). Catalysed by prephenate dehydrogenase: BAU07_08290.
(3) 3-(4-Hydroxyphenyl)pyruvate => L-Tyrosine. L-Tyrosine + 2-Oxoglutarate <=> 3-(4-Hydroxyphenyl)pyruvate + L-Glutamate (R00734, EC 2.6.1.1, 2.6.1.57, 2.6.1.9). Catalysed by aspartate aminotransferase: BAU07_03700, BAU07_20695, BAU07_21180, BAU07_23435; histidinol-phosphate aminotransferase: BAU07_00695, BAU07_08285, BAU07_17350; aromatic-amino-acid transaminase: BAU07_10120.

Citrate cycle, first carbon oxidation, oxaloacetate => 2-oxoglutarate (module M00010, complete in this genome):
(1) Oxaloacetate + Acetyl-CoA => Citrate. Citrate + CoA <=> Acetyl-CoA + H2O + Oxaloacetate (R00351, EC 2.3.3.1, 2.3.3.5). Catalysed by citrate synthase: BAU07_01125, BAU07_06730, BAU07_07980; 2-methylcitrate synthase: BAU07_07935.
(2) Citrate => Isocitrate. Citrate <=> cis-Aconitate + H2O (R01325, EC 4.2.1.3). Catalysed by aconitate hydratase 2 / 2-methylisocitrate dehydratase: BAU07_07825; aconitate hydratase A / 2-methylisocitrate dehydratase: BAU07_05505, BAU07_18420. Then: Isocitrate <=> cis-Aconitate + H2O (R01900, EC 4.2.1.3). Catalysed by aconitate hydratase 2 / 2-methylisocitrate dehydratase: BAU07_07825; aconitate hydratase A / 2-methylisocitrate dehydratase: BAU07_05505, BAU07_18420. Alternatively: Citrate <=> Isocitrate (R01324, EC 4.2.1.3). Catalysed by aconitate hydratase 2 / 2-methylisocitrate dehydratase: BAU07_07825; aconitate hydratase A / 2-methylisocitrate dehydratase: BAU07_05505, BAU07_18420.
(3) Isocitrate => 2-Oxoglutarate. Isocitrate + NADP+ <=> Oxalosuccinate + NADPH + H+ (R01899, EC 1.1.1.42). Catalysed by isocitrate dehydrogenase: BAU07_01290, BAU07_06815. Then: Oxalosuccinate <=> 2-Oxoglutarate + CO2 (R00268, EC 1.1.1.42). Catalysed by isocitrate dehydrogenase: BAU07_01290, BAU07_06815. Alternatively: Isocitrate + NADP+ <=> 2-Oxoglutarate + CO2 + NADPH + H+ (R00267, EC 1.1.1.42). Catalysed by isocitrate dehydrogenase: BAU07_01290, BAU07_06815.

Proline biosynthesis, glutamate => proline (module M00015, complete in this genome):
(1) L-Glutamate => L-Glutamyl 5-phosphate. ATP + L-Glutamate <=> ADP + L-Glutamyl 5-phosphate (R00239, EC 2.7.2.11). Catalysed by glutamate 5-kinase: BAU07_01645.
(2) L-Glutamyl 5-phosphate => L-Glutamate 5-semialdehyde. L-Glutamate 5-semialdehyde + Orthophosphate + NADP+ <=> L-Glutamyl 5-phosphate + NADPH + H+ (R03313, EC 1.2.1.41). Catalysed by glutamate-5-semialdehyde dehydrogenase: BAU07_17890.
(3) L-Glutamate 5-semialdehyde => (S)-1-Pyrroline-5-carboxylate. L-Glutamate 5-semialdehyde <=> (S)-1-Pyrroline-5-carboxylate + H2O (R03314). Non-enzymatic.
(4) (S)-1-Pyrroline-5-carboxylate => L-Proline. L-Proline + NADP+ <=> (S)-1-Pyrroline-5-carboxylate + NADPH + H+ (R01251, EC 1.5.1.2). Catalysed by pyrroline-5-carboxylate reductase: BAU07_11670.

Arginine biosynthesis, ornithine => arginine (module M00844, complete in this genome):
(1) Carbamoyl phosphate + L-Ornithine => L-Citrulline. Carbamoyl phosphate + L-Ornithine <=> Orthophosphate + L-Citrulline (R01398, EC 2.1.3.3). Catalysed by ornithine carbamoyltransferase: BAU07_09755.
(2) L-Citrulline + L-Aspartate => N-(L-Arginino)succinate. ATP + L-Citrulline + L-Aspartate <=> AMP + Diphosphate + N-(L-Arginino)succinate (R01954, EC 6.3.4.5). Catalysed by argininosuccinate synthase: BAU07_09745.
(3) N-(L-Arginino)succinate => L-Arginine + Fumarate. N-(L-Arginino)succinate <=> Fumarate + L-Arginine (R01086, EC 4.3.2.1). Catalysed by argininosuccinate lyase: BAU07_11330, BAU07_13455, BAU07_14005, BAU07_22445.

Methionine biosynthesis, aspartate => homoserine => methionine (module M00017, partly present):
(1) L-Aspartate => 4-Phospho-L-aspartate. Reaction R00480 (BAU07_19220), as in step 1 of module M00016.
(2) 4-Phospho-L-aspartate => L-Aspartate 4-semialdehyde. Reaction R02291 (BAU07_16820), as in step 2 of module M00016.
(3) L-Aspartate 4-semialdehyde => L-Homoserine. Reaction R01773 (BAU07_08985), as in step 3 of module M00018. Alternatively: Reaction R01775 (BAU07_08985), as in step 3 of module M00018.
(4) L-Homoserine => O-Succinyl-L-homoserine. Succinyl-CoA + L-Homoserine <=> CoA + O-Succinyl-L-homoserine (R01777, EC 2.3.1.46). Catalysed by homoserine O-acetyltransferase/O-succinyltransferase: BAU07_23335.
(5) O-Succinyl-L-homoserine => L-Cystathionine. Reaction R03260. No gene is listed for this step.
(6) From the product of step 3: L-Homoserine => O-Phospho-L-homoserine. Reaction R01771 (BAU07_16895), as in step 4 of module M00018.
(7) O-Phospho-L-homoserine => L-Cystathionine. Reaction R13363. No gene is listed for this step.
(8) L-Cystathionine => L-Homocysteine. L-Cystathionine + H2O <=> L-Homocysteine + Ammonia + Pyruvate (R01286, EC 4.4.1.13). Catalysed by cysteine-S-conjugate beta-lyase: BAU07_00430, BAU07_12680, BAU07_12900, BAU07_13630.
(9) L-Homocysteine => L-Methionine. 5-Methyltetrahydrofolate + L-Homocysteine <=> Tetrahydrofolate + L-Methionine (R00946, EC 2.1.1.13). Catalysed by 5-methyltetrahydrofolate--homocysteine methyltransferase: BAU07_23575. Alternatively: 5-Methyltetrahydropteroyltri-L-glutamate + L-Homocysteine <=> Tetrahydropteroyltri-L-glutamate + L-Methionine (R04405, EC 2.1.1.14). Catalysed by 5-methyltetrahydropteroyltriglutamate--homocysteine methyltransferase: BAU07_03855, BAU07_17010.

Isoleucine biosynthesis, pyruvate => 2-oxobutanoate (module M00535, partly present):
(1) Pyruvate => (R)-2-Methylmalate. Reaction R07399. No gene is listed for this step.
(2) (R)-2-Methylmalate => 2-Methylmaleate. (R)-2-Methylmalate <=> 2-Methylmaleate + H2O (R03896, EC 4.2.1.35). Catalysed by 3-isopropylmalate/(R)-2-methylmalate dehydratase large subunit: BAU07_01100, BAU07_06640, BAU07_08665, BAU07_12055, BAU07_13760, BAU07_14410, BAU07_16835, BAU07_21170, BAU07_23160, BAU07_23395; 3-isopropylmalate/(R)-2-methylmalate dehydratase small subunit: BAU07_01095, BAU07_06635, BAU07_08660, BAU07_12060, BAU07_13765, BAU07_14405, BAU07_16830, BAU07_21175, BAU07_23165, BAU07_23390.
(3) 2-Methylmaleate => D-erythro-3-Methylmalate. 2-Methylmaleate + H2O <=> D-erythro-3-Methylmalate (R03898, EC 4.2.1.35). Catalysed by 3-isopropylmalate/(R)-2-methylmalate dehydratase large subunit: BAU07_01100, BAU07_06640, BAU07_08665, BAU07_12055, BAU07_13760, BAU07_14410, BAU07_16835, BAU07_21170, BAU07_23160, BAU07_23395; 3-isopropylmalate/(R)-2-methylmalate dehydratase small subunit: BAU07_01095, BAU07_06635, BAU07_08660, BAU07_12060, BAU07_13765, BAU07_14405, BAU07_16830, BAU07_21175, BAU07_23165, BAU07_23390.
(4) D-erythro-3-Methylmalate => 2-Oxobutanoate. 2-Oxobutanoate + CO2 + NADH + H+ <=> D-erythro-3-Methylmalate + NAD+ (R00994, EC 1.1.1.85). Catalysed by 3-isopropylmalate dehydrogenase: BAU07_12065, BAU07_14685, BAU07_16825, BAU07_23385.

Further reactions:
  N-Acetyl-L-citrulline => L-Citrulline. N-Acetyl-L-citrulline + H2O <=> Acetate + L-Citrulline (R09107, EC 3.5.1.16). Catalysed by acetylornithine deacetylase: BAU07_18335.
  L-Threonine => 2-Oxobutanoate. L-Threonine <=> 2-Oxobutanoate + Ammonia (R00996, EC 4.3.1.19). Catalysed by threonine dehydratase: BAU07_07320, BAU07_23690.
  L-Methionine => S-Adenosyl-L-methionine. Orthophosphate + Diphosphate + S-Adenosyl-L-methionine <=> ATP + L-Methionine + H2O (R00177, EC 2.5.1.6). Catalysed by S-adenosylmethionine synthetase: BAU07_24645.
  S-Adenosyl-L-homocysteine => S-Ribosyl-L-homocysteine. S-Adenosyl-L-homocysteine + H2O <=> S-Ribosyl-L-homocysteine + Adenine (R00194, EC 3.2.2.9). Catalysed by adenosylhomocysteine nucleosidase: BAU07_02585.
  L-Arginine => L-Ornithine + Urea. L-Arginine + H2O <=> L-Ornithine + Urea (R00551, EC 3.5.3.1). Catalysed by arginase: BAU07_11635.
  D-Fructose 1,6-bisphosphate <=> D-Glyceraldehyde 3-phosphate. D-Fructose 1,6-bisphosphate <=> Glycerone phosphate + D-Glyceraldehyde 3-phosphate (R01068, EC 4.1.2.13). Catalysed by fructose-bisphosphate aldolase, class I: BAU07_19950; fructose-bisphosphate aldolase, class II: BAU07_21325.
  Prephenate => L-Arogenate. Oxaloacetate + L-Arogenate <=> L-Aspartate + Prephenate (R01731, EC 2.6.1.57). Catalysed by aromatic-amino-acid transaminase: BAU07_10120.
  L-Arogenate => L-Phenylalanine. L-Arogenate <=> L-Phenylalanine + H2O + CO2 (R00691, EC 4.2.1.51, 4.2.1.91). Catalysed by cyclohexadienyl dehydratase: BAU07_21640; chorismate mutase / prephenate dehydratase: BAU07_08280.
  L-Serine => O-Acetyl-L-serine. L-Serine + Acetyl-CoA <=> O-Acetyl-L-serine + CoA (R00586, EC 2.3.1.30). Catalysed by serine O-acetyltransferase: BAU07_18535.
  D-Ribose 5-phosphate => 5-Phospho-alpha-D-ribose 1-diphosphate. ATP + D-Ribose 5-phosphate <=> AMP + 5-Phospho-alpha-D-ribose 1-diphosphate (R01049, EC 2.7.6.1). Catalysed by ribose-phosphate pyrophosphokinase: BAU07_02790.
  L-Aspartate 4-semialdehyde => L-2,4-Diaminobutanoate. L-Glutamate + L-Aspartate 4-semialdehyde <=> 2-Oxoglutarate + L-2,4-Diaminobutanoate (R06977, EC 2.6.1.76). Catalysed by diaminobutyrate-2-oxoglutarate transaminase: BAU07_17500.
  3-Methyl-2-oxobutanoic acid => alpha-Isopropylmalate. alpha-Isopropylmalate + CoA <=> Acetyl-CoA + 3-Methyl-2-oxobutanoic acid + H2O (R01213, EC 2.3.3.13). Catalysed by 2-isopropylmalate synthase: BAU07_00520.
  alpha-Isopropylmalate => (2R,3S)-3-Isopropylmalate. (2R,3S)-3-Isopropylmalate <=> alpha-Isopropylmalate (R10170, EC 4.2.1.33). Catalysed by 3-isopropylmalate/(R)-2-methylmalate dehydratase large subunit: BAU07_01100, BAU07_06640, BAU07_08665, BAU07_12055, BAU07_13760, BAU07_14410, BAU07_16835, BAU07_21170, BAU07_23160, BAU07_23395; 3-isopropylmalate/(R)-2-methylmalate dehydratase small subunit: BAU07_01095, BAU07_06635, BAU07_08660, BAU07_12060, BAU07_13765, BAU07_14405, BAU07_16830, BAU07_21175, BAU07_23165, BAU07_23390.
  (2R,3S)-3-Isopropylmalate => 4-Methyl-2-oxopentanoate. (2R,3S)-3-Isopropylmalate + NAD+ <=> 4-Methyl-2-oxopentanoate + CO2 + NADH + H+ (R10052, EC 1.1.1.85). Catalysed by 3-isopropylmalate dehydrogenase: BAU07_12065, BAU07_14685, BAU07_16825, BAU07_23385.
  L-Aspartate <=> Oxaloacetate. L-Aspartate + 2-Oxoglutarate <=> Oxaloacetate + L-Glutamate (R00355, EC 2.6.1.1). Catalysed by aspartate aminotransferase: BAU07_03700, BAU07_20695, BAU07_21180, BAU07_23435.
  L-Glutamate => L-Glutamine. ATP + L-Glutamate + Ammonia <=> ADP + Orthophosphate + L-Glutamine (R00253, EC 6.3.1.2). Catalysed by glutamine synthetase: BAU07_11890, BAU07_25865.
  L-Glutamine => L-Glutamate. 2 L-Glutamate + NADP+ <=> L-Glutamine + 2-Oxoglutarate + NADPH + H+ (R00114, EC 1.4.1.13). Catalysed by glutamate synthase (NADPH) large chain: BAU07_00770; glutamate synthase (NADPH) small chain: gltD (BAU07_00765).
  L-Threonine <=> Glycine. L-Threonine <=> Glycine + Acetaldehyde (R00751, EC 4.1.2.48). Catalysed by threonine aldolase: BAU07_18075.
  Glycine <=> L-Serine. 5,10-Methylenetetrahydrofolate + Glycine + H2O <=> Tetrahydrofolate + L-Serine (R00945, EC 2.1.2.1). Catalysed by glycine hydroxymethyltransferase: glyA (BAU07_22620).
  L-Serine => Pyruvate. L-Serine <=> Pyruvate + Ammonia (R00220, EC 4.3.1.17, 4.3.1.19). Catalysed by L-serine dehydratase: BAU07_08875, BAU07_25305; threonine dehydratase: BAU07_07320, BAU07_23690.
  (S)-1-Pyrroline-5-carboxylate => L-Proline. L-Proline + NAD+ <=> (S)-1-Pyrroline-5-carboxylate + NADH + H+ (R01248, EC 1.5.1.2). Catalysed by pyrroline-5-carboxylate reductase: BAU07_11670.
  O-Acetyl-L-serine => S-Sulfo-L-cysteine. O-Acetyl-L-serine + Thiosulfate <=> S-Sulfo-L-cysteine + Acetate (R03132, EC 2.5.1.144). Catalysed by S-sulfo-L-cysteine synthase (O-acetyl-L-serine-dependent): BAU07_08340.
  L-Histidinol => L-Histidine. L-Histidinol + 2 NAD+ + H2O <=> L-Histidine + 2 NADH + 2 H+ (R01158, EC 1.1.1.23). Catalysed by histidinol dehydrogenase: BAU07_00700.
  L-Leucine <=> 4-Methyl-2-oxopentanoate. L-Leucine + 2-Oxoglutarate <=> 4-Methyl-2-oxopentanoate + L-Glutamate (R01090, EC 2.6.1.42). Catalysed by branched-chain amino acid aminotransferase: BAU07_20865.

Modules complete in this genome:
  Valine/isoleucine biosynthesis, pyruvate => valine / 2-oxobutanoate => isoleucine (M00019)
  Serine biosynthesis, glycerate-3P => serine (M00020)
  Shikimate pathway, phosphoenolpyruvate + erythrose-4P => chorismate (M00022)
  Tryptophan biosynthesis, chorismate => tryptophan (M00023)
  Phenylalanine biosynthesis, chorismate => phenylpyruvate => phenylalanine (M00024)
  Tyrosine biosynthesis, chorismate => HPP => tyrosine (M00025)
  Histidine biosynthesis, PRPP => histidine (M00026)
  Ornithine biosynthesis, glutamate => ornithine (M00028)
  Ectoine biosynthesis, aspartate => ectoine (M00033)
  Citrate cycle, first carbon oxidation, oxaloacetate => 2-oxoglutarate (M00010)
  Glycolysis, core module involving three-carbon compounds (M00002)
  PRPP biosynthesis, ribose-5P => PRPP (M00005)
  Pentose phosphate pathway, non-oxidative phase, fructose-6P => ribose-5P (M00007)
  Proline biosynthesis, glutamate => proline (M00015)
  Lysine biosynthesis, succinyl-DAP pathway, aspartate => lysine (M00016)
  Threonine biosynthesis, aspartate => homoserine => threonine (M00018)
  Isoleucine biosynthesis, threonine => 2-oxobutanoate => isoleucine (M00570)
  Leucine biosynthesis, 2-oxoisovalerate => 2-oxoisocaproate (M00432)
  Arginine biosynthesis, ornithine => arginine (M00844)
